Transport, periplasmatic in Escherichia coli TW07945 (part 3 of 6)
Subsystem of AGORA2 Escherichia coli TW07945, a genome-scale metabolic model of Escherichia coli TW07945, version 2.01. It holds 1129 reactions.

370. Copper transport via ABC system, periplasmatic (Cuabcpp)
   ATP [cytosol] + Cu2+ [periplasm] + H2O [cytosol] → ADP [cytosol] + Cu2+ [cytosol] + H+ [cytosol] + phosphate [cytosol]

371. Copper export via ATPase, periplasmatic (Cut1pp)
   ATP [cytosol] + Cu2+ [cytosol] + H2O [cytosol] → ADP [cytosol] + Cu2+ [periplasm] + H+ [cytosol] + phosphate [cytosol]

372. cerivastatin-M1-glucuronide diffusion extracellular to periplasm (CVM1GLUCtex)
   cerivastatin-M1-glucuronide [extracellular space] ⇌ cerivastatin-M1-glucuronide [periplasm]

373. Glucuronate transport in via proton symport cerivastatin-M1-glucuronide, periplasmatic (CVM1GLUCt2pp)
   cerivastatin-M1-glucuronide [periplasm] + H+ [periplasm] → cerivastatin-M1-glucuronide [cytosol] + H+ [cytosol]

374. cerivastatin-M23-glucuronide diffusion extracellular to periplasm (CVM23GLUCtex)
   cerivastatin-M23-glucuronide [extracellular space] ⇌ cerivastatin-M23-glucuronide [periplasm]

375. Glucuronate transport in via proton symport cerivastatin-M23-glucuronide, periplasmatic (CVM23GLUCt2pp)
   cerivastatin-M23-glucuronide [periplasm] + H+ [periplasm] → cerivastatin-M23-glucuronide [cytosol] + H+ [cytosol]

376. Cyanate diffusion extracellular to periplasm (CYNTtex)
   Cyanate [extracellular space] ⇌ Cyanate [periplasm]

377. Cyanate transport via proton symport, periplasmatic (CYNTt2pp)
   Cyanate [periplasm] + H+ [periplasm] → Cyanate [cytosol] + H+ [cytosol]

378. Cytidine diffusion extracellular to periplasm (CYTDtex)
   Cytidine [extracellular space] ⇌ Cytidine [periplasm]

379. cytidine transport in via proton symport, periplasmatic (CYTDt2pp)
   Cytidine [periplasm] + H+ [periplasm] → Cytidine [cytosol] + H+ [cytosol]

380. Cytidine Transport in via Sodium Symport, periplasmatic (CYTDt4pp)
   Cytidine [periplasm] + Sodium [periplasm] → Cytidine [cytosol] + Sodium [cytosol]

381. Clonazepam diffusion extracellular to periplasm (CZPtex)
   Clonazepam [extracellular space] ⇌ Clonazepam [periplasm]

382. Deaminated Amiodarone Glucuronide (M14) diffusion extracellular to periplasm (DAA_GLCtex)
   Deaminated Amiodarone Glucuronide (M14) [extracellular space] ⇌ Deaminated Amiodarone Glucuronide (M14) [periplasm]

383. Glucuronate transport in via proton symport Deaminated Amiodarone Glucuronide (M14), periplasmatic (DAA_GLCt2pp)
   Deaminated Amiodarone Glucuronide (M14) [periplasm] + H+ [periplasm] → Deaminated Amiodarone Glucuronide (M14) [cytosol] + H+ [cytosol]

384. beta-glucuronidase reaction product export Deaminated Amiodarone (M5), periplasmatic (DAAtepp)
   Deaminated Amiodarone (M5) [cytosol] → Deaminated Amiodarone (M5) [periplasm]

385. Deaminated Amiodarone (M5) diffusion extracellular to periplasm (DAAtex)
   Deaminated Amiodarone (M5) [extracellular space] ⇌ Deaminated Amiodarone (M5) [periplasm]

386. 2-deoxyadenosine diffusion extracellular to periplasm (DAD_2tex)
   2-deoxyadenosine [extracellular space] ⇌ 2-deoxyadenosine [periplasm]

387. deoxyadenosine transport in via proton symport reversible, periplasmatic (DADNt2rpp)
   2-deoxyadenosine [periplasm] + H+ [periplasm] ⇌ 2-deoxyadenosine [cytosol] + H+ [cytosol]

388. Diclofenac Acyl Glucuronide diffusion extracellular to periplasm (DCF_GLCtex)
   Diclofenac Acyl Glucuronide [extracellular space] ⇌ Diclofenac Acyl Glucuronide [periplasm]

389. Glucuronate transport in via proton symport Diclofenac Acyl Glucuronide, periplasmatic (DCF_GLCt2pp)
   Diclofenac Acyl Glucuronide [periplasm] + H+ [periplasm] → Diclofenac Acyl Glucuronide [cytosol] + H+ [cytosol]

390. beta-glucuronidase reaction product export Diclofenac, periplasmatic (DCFtepp)
   Diclofenac [cytosol] → Diclofenac [periplasm]

391. Diclofenac diffusion extracellular to periplasm (DCFtex)
   Diclofenac [extracellular space] ⇌ Diclofenac [periplasm]

392. Deoxycytidine diffusion extracellular to periplasm (DCYTtex)
   Deoxycytidine [extracellular space] ⇌ Deoxycytidine [periplasm]

393. deoxycytidine transport in via proton symport reversible, periplasmatic (DCYTt2rpp)
   Deoxycytidine [periplasm] + H+ [periplasm] ⇌ Deoxycytidine [cytosol] + H+ [cytosol]

394. Di-N-Desethylamiodarone Glucuronide Conjugate (DDEA_Glc)  diffusion extracellular to periplasm (DDEA_GLCtex)
   Di-N-Desethylamiodarone Glucuronide Conjugate (DDEA_Glc) [extracellular space] ⇌ Di-N-Desethylamiodarone Glucuronide Conjugate (DDEA_Glc) [periplasm]

395. Glucuronate transport in via proton symport Di-N-Desethylamiodarone Glucuronide Conjugate (DDEA_Glc), periplasmatic (DDEA_GLCt2pp)
   Di-N-Desethylamiodarone Glucuronide Conjugate (DDEA_Glc) [periplasm] + H+ [periplasm] → Di-N-Desethylamiodarone Glucuronide Conjugate (DDEA_Glc) [cytosol] + H+ [cytosol]

396. beta-glucuronidase reaction product export Di-N-Desethylamiodarone (DDEA), periplasmatic (DDEAtepp)
   Di-N-Desethylamiodarone (DDEA) [cytosol] → Di-N-Desethylamiodarone (DDEA) [periplasm]

397. Di-N-Desethylamiodarone (DDEA)  diffusion extracellular to periplasm (DDEAtex)
   Di-N-Desethylamiodarone (DDEA) [extracellular space] ⇌ Di-N-Desethylamiodarone (DDEA) [periplasm]

398. Desmethylastemozole Glucuronide diffusion extracellular to periplasm (DES_ASTZL_GLCtex)
   Desmethylastemozole Glucuronide [extracellular space] ⇌ Desmethylastemozole Glucuronide [periplasm]

399. Glucuronate transport in via proton symport Desmethylastemozole Glucuronide, periplasmatic (DES_ASTZL_GLCt2pp)
   Desmethylastemozole Glucuronide [periplasm] + H+ [periplasm] → Desmethylastemozole Glucuronide [cytosol] + H+ [cytosol]

400. beta-glucuronidase reaction product export Desmethylastemizole, periplasmatic (DES_ASTZLtepp)
   Desmethylastemizole [cytosol] → Desmethylastemizole [periplasm]

401. Desmethylastemizole diffusion extracellular to periplasm (DES_ASTZLtex)
   Desmethylastemizole [extracellular space] ⇌ Desmethylastemizole [periplasm]

402. Gemcitabine diffusion extracellular to periplasm (DFDCYTDtex)
   Gemcitabine [extracellular space] ⇌ Gemcitabine [periplasm]

403. Cytidine Deaminase (Gemcitabine), periplasmatic (DFDCYTDDepp)
   Gemcitabine + H2O + H+ → 2,2-Difluorodeoxyuridine + Ammonium  (periplasm)

404. 2,2-Difluorodeoxyuridine diffusion extracellular to periplasm (DFDURItex)
   2,2-Difluorodeoxyuridine [extracellular space] ⇌ 2,2-Difluorodeoxyuridine [periplasm]

405. Deoxyguanosine diffusion extracellular to periplasm (DGSNtex)
   Deoxyguanosine [extracellular space] ⇌ Deoxyguanosine [periplasm]

406. deoxyguanosine transport in via proton symport, periplasmatic (DGSNt2pp)
   Deoxyguanosine [periplasm] + H+ [periplasm] → Deoxyguanosine [cytosol] + H+ [cytosol]

407. 2,3-dihydroxicinnamic acid diffusion extracellular to periplasm (DHCINNMtex)
   2,3-dihydroxicinnamic acid [extracellular space] ⇌ 2,3-dihydroxicinnamic acid [periplasm]

408. 2,3-dihydroxicinnamic acid transport in via proton symport reversible, periplasmatic (DHCINNMt2rpp)
   2,3-dihydroxicinnamic acid [periplasm] + H+ [periplasm] ⇌ 2,3-dihydroxicinnamic acid [cytosol] + H+ [cytosol]

409. 3-(2,3-Dihydroxyphenyl)propanoate diffusion extracellular to periplasm (DHPPPNtex)
   3-(2,3-Dihydroxyphenyl)propanoate [extracellular space] ⇌ 3-(2,3-Dihydroxyphenyl)propanoate [periplasm]

410. 3-(2,3-Dihydroxyphenyl)propanoate transport in via proton symport reversible, periplasmatic (DHPPPNt2rpp)
   3-(2,3-Dihydroxyphenyl)propanoate [periplasm] + H+ [periplasm] ⇌ 3-(2,3-Dihydroxyphenyl)propanoate [cytosol] + H+ [cytosol]

411. Digoxin 16-Glucuronide diffusion extracellular to periplasm (DIGOXIN_GLCtex)
   Digoxin 16-Glucuronide [extracellular space] ⇌ Digoxin 16-Glucuronide [periplasm]

412. Glucuronate transport in via proton symport Digoxin 16-Glucuronide, periplasmatic (DIGOXIN_GLCt2pp)
   Digoxin 16-Glucuronide [periplasm] + H+ [periplasm] → Digoxin 16-Glucuronide [cytosol] + H+ [cytosol]

413. beta-glucuronidase reaction product export Digoxin, periplasmatic (DIGOXINtepp)
   Digoxin [cytosol] → Digoxin [periplasm]

414. Digoxin diffusion extracellular to periplasm (DIGOXINtex)
   Digoxin [extracellular space] ⇌ Digoxin [periplasm]

415. Deoxyinosine diffusion extracellular to periplasm (DINtex)
   Deoxyinosine [extracellular space] ⇌ Deoxyinosine [periplasm]

416. deoxyinosine transport in via proton symport, periplasmatic (DINSt2pp)
   Deoxyinosine [periplasm] + H+ [periplasm] → Deoxyinosine [cytosol] + H+ [cytosol]

417. Deleobuvir Glucuronide diffusion extracellular to periplasm (DLB_GLCtex)
   Deleobuvir Glucuronide [extracellular space] ⇌ Deleobuvir Glucuronide [periplasm]

418. Glucuronate transport in via proton symport Deleobuvir Glucuronide, periplasmatic (DLB_GLCt2pp)
   Deleobuvir Glucuronide [periplasm] + H+ [periplasm] → Deleobuvir Glucuronide [cytosol] + H+ [cytosol]

419. beta-glucuronidase reaction product export Deleobuvir, periplasmatic (DLBtepp)
   Deleobuvir [cytosol] → Deleobuvir [periplasm]

420. Deleobuvir diffusion extracellular to periplasm (DLBtex)
   Deleobuvir [extracellular space] ⇌ Deleobuvir [periplasm]

421. Dimethylamine diffusion extracellular to periplasm (DMAtex)
   Dimethylamine [extracellular space] ⇌ Dimethylamine [periplasm]

422. Dimethylamine transport via proton symport, reversible, periplasmatic (DMAt2rpp)
   Dimethylamine [periplasm] + H+ [periplasm] ⇌ Dimethylamine [cytosol] + H+ [cytosol]

423. Dimethyl sulfoxide diffusion extracellular to periplasm (DMSOtex)
   Dimethyl sulfoxide [extracellular space] ⇌ Dimethyl sulfoxide [periplasm]

424. Dimethyl sulfide diffusion extracellular to periplasm (DMStex)
   Dimethyl sulfide [extracellular space] ⇌ Dimethyl sulfide [periplasm]

425. beta-glucuronidase reaction product export 5-O-Desmethyl Donepezil, periplasmatic (DNPZ_5DEStepp)
   5-O-Desmethyl Donepezil [cytosol] → 5-O-Desmethyl Donepezil [periplasm]

426. 5-O-Desmethyl Donepezil diffusion extracellular to periplasm (DNPZ_5DEStex)
   5-O-Desmethyl Donepezil [extracellular space] ⇌ 5-O-Desmethyl Donepezil [periplasm]

427. beta-glucuronidase reaction product export 6-O-Desmethyldonepezil, periplasmatic (DNPZ_6DEStepp)
   6-O-Desmethyldonepezil [cytosol] → 6-O-Desmethyldonepezil [periplasm]

428. 6-O-Desmethyldonepezil diffusion extracellular to periplasm (DNPZ_6DEStex)
   6-O-Desmethyldonepezil [extracellular space] ⇌ 6-O-Desmethyldonepezil [periplasm]

429. Donepezil Metabolite M11 diffusion extracellular to periplasm (DNPZ_M11tex)
   Donepezil Metabolite M11 [extracellular space] ⇌ Donepezil Metabolite M11 [periplasm]

430. Glucuronate transport in via proton symport Donepezil Metabolite M11, periplasmatic (DNPZ_M11t2pp)
   Donepezil Metabolite M11 [periplasm] + H+ [periplasm] → Donepezil Metabolite M11 [cytosol] + H+ [cytosol]

431. Donepezil Metabolite M12 diffusion extracellular to periplasm (DNPZ_M12tex)
   Donepezil Metabolite M12 [extracellular space] ⇌ Donepezil Metabolite M12 [periplasm]

432. Glucuronate transport in via proton symport Donepezil Metabolite M12, periplasmatic (DNPZ_M12t2pp)
   Donepezil Metabolite M12 [periplasm] + H+ [periplasm] → Donepezil Metabolite M12 [cytosol] + H+ [cytosol]

433. Donepezil Metabolite M13 diffusion extracellular to periplasm (DNPZ_M13tex)
   Donepezil Metabolite M13 [extracellular space] ⇌ Donepezil Metabolite M13 [periplasm]

434. Glucuronate transport in via proton symport Donepezil Metabolite M13, periplasmatic (DNPZ_M13t2pp)
   Donepezil Metabolite M13 [periplasm] + H+ [periplasm] → Donepezil Metabolite M13 [cytosol] + H+ [cytosol]

435. Donepezil Metabolite M14 diffusion extracellular to periplasm (DNPZ_M14tex)
   Donepezil Metabolite M14 [extracellular space] ⇌ Donepezil Metabolite M14 [periplasm]

436. Glucuronate transport in via proton symport Donepezil Metabolite M14, periplasmatic (DNPZ_M14t2pp)
   Donepezil Metabolite M14 [periplasm] + H+ [periplasm] → Donepezil Metabolite M14 [cytosol] + H+ [cytosol]

437. beta-glucuronidase reaction product export Donepezil Metabolite M9, periplasmatic (DNPZ_M9tepp)
   Donepezil Metabolite M9 [cytosol] → Donepezil Metabolite M9 [periplasm]

438. Donepezil Metabolite M9 diffusion extracellular to periplasm (DNPZ_M9tex)
   Donepezil Metabolite M9 [extracellular space] ⇌ Donepezil Metabolite M9 [periplasm]

439. Etravarine Dihydroxylated Glucuronide diffusion extracellular to periplasm (DOH_ETR_GLCtex)
   Etravarine Dihydroxylated Glucuronide [extracellular space] ⇌ Etravarine Dihydroxylated Glucuronide [periplasm]

440. Glucuronate transport in via proton symport Etravarine Dihydroxylated Glucuronide, periplasmatic (DOH_ETR_GLCt2pp)
   Etravarine Dihydroxylated Glucuronide [periplasm] + H+ [periplasm] → Etravarine Dihydroxylated Glucuronide [cytosol] + H+ [cytosol]

441. beta-glucuronidase reaction product export Etravarine Dihydroxylated (M4  M5  M6), periplasmatic (DOH_ETRtepp)
   Etravarine Dihydroxylated (M4, M5, M6) [cytosol] → Etravarine Dihydroxylated (M4, M5, M6) [periplasm]

442. Etravarine Dihydroxylated (M4, M5, M6) diffusion extracellular to periplasm (DOH_ETRtex)
   Etravarine Dihydroxylated (M4, M5, M6) [extracellular space] ⇌ Etravarine Dihydroxylated (M4, M5, M6) [periplasm]

443. Dihydroxyvoriconazole Glucuronide diffusion extracellular to periplasm (DOH_VCZ_GLCtex)
   Dihydroxyvoriconazole Glucuronide [extracellular space] ⇌ Dihydroxyvoriconazole Glucuronide [periplasm]

444. Glucuronate transport in via proton symport Dihydroxyvoriconazole Glucuronide, periplasmatic (DOH_VCZ_GLCt2pp)
   Dihydroxyvoriconazole Glucuronide [periplasm] + H+ [periplasm] → Dihydroxyvoriconazole Glucuronide [cytosol] + H+ [cytosol]

445. beta-glucuronidase reaction product export Dihydroxyvoriconazole, periplasmatic (DOH_VCZtepp)
   Dihydroxyvoriconazole [cytosol] → Dihydroxyvoriconazole [periplasm]

446. Dihydroxyvoriconazole diffusion extracellular to periplasm (DOH_VCZtex)
   Dihydroxyvoriconazole [extracellular space] ⇌ Dihydroxyvoriconazole [periplasm]

447. 2-deoxy-D-ribose diffusion extracellular to periplasm (DRIBtex)
   2-deoxy-D-ribose [extracellular space] ⇌ 2-deoxy-D-ribose [periplasm]

448. Deoxyribose transport via ABC system, periplasmatic (DRIBabcpp)
   ATP [cytosol] + 2-deoxy-D-ribose [periplasm] + H2O [cytosol] → ADP [cytosol] + 2-deoxy-D-ribose [cytosol] + H+ [cytosol] + phosphate [cytosol]

449. Deoxyuridine diffusion extracellular to periplasm (DURItex)
   Deoxyuridine [extracellular space] ⇌ Deoxyuridine [periplasm]

450. deoxyuridine transport in via proton symport, periplasmatic (DURIt2pp)
   Deoxyuridine [periplasm] + H+ [periplasm] → Deoxyuridine [cytosol] + H+ [cytosol]

451. Dextrorphan O-Glucuronide diffusion extracellular to periplasm (DXO_GLCtex)
   Dextrorphan O-Glucuronide [extracellular space] ⇌ Dextrorphan O-Glucuronide [periplasm]

452. Glucuronate transport in via proton symport Dextrorphan O-Glucuronide, periplasmatic (DXO_GLCt2pp)
   Dextrorphan O-Glucuronide [periplasm] + H+ [periplasm] → Dextrorphan O-Glucuronide [cytosol] + H+ [cytosol]

453. beta-glucuronidase reaction product export Dextrorphan, periplasmatic (DXOtepp)
   Dextrorphan [cytosol] → Dextrorphan [periplasm]

454. Dextrorphan diffusion extracellular to periplasm (DXOtex)
   Dextrorphan [extracellular space] ⇌ Dextrorphan [periplasm]

455. Efavirenz Glucuronide diffusion extracellular to periplasm (EFV_GLCtex)
   Efavirenz Glucuronide [extracellular space] ⇌ Efavirenz Glucuronide [periplasm]

456. Glucuronate transport in via proton symport Efavirenz Glucuronide, periplasmatic (EFV_GLCt2pp)
   Efavirenz Glucuronide [periplasm] + H+ [periplasm] → Efavirenz Glucuronide [cytosol] + H+ [cytosol]

457. beta-glucuronidase reaction product export Efavirenz, periplasmatic (EFVtepp)
   Efavirenz [cytosol] → Efavirenz [periplasm]

458. Efavirenz diffusion extracellular to periplasm (EFVtex)
   Efavirenz [extracellular space] ⇌ Efavirenz [periplasm]

459. Eltrombopag Glucuronide (M2) diffusion extracellular to periplasm (ELTR_GLCtex)
   Eltrombopag Glucuronide (M2) [extracellular space] ⇌ Eltrombopag Glucuronide (M2) [periplasm]

460. Glucuronate transport in via proton symport Eltrombopag Glucuronide (M2), periplasmatic (ELTR_GLCt2pp)
   Eltrombopag Glucuronide (M2) [periplasm] + H+ [periplasm] → Eltrombopag Glucuronide (M2) [cytosol] + H+ [cytosol]

461. Eltrombopag M3 (Glucuronide Conjugate) diffusion extracellular to periplasm (ELTR_M3tex)
   Eltrombopag M3 (Glucuronide Conjugate) [extracellular space] ⇌ Eltrombopag M3 (Glucuronide Conjugate) [periplasm]

462. Glucuronate transport in via proton symport Eltrombopag M3 (Glucuronide Conjugate), periplasmatic (ELTR_M3t2pp)
   Eltrombopag M3 (Glucuronide Conjugate) [periplasm] + H+ [periplasm] → Eltrombopag M3 (Glucuronide Conjugate) [cytosol] + H+ [cytosol]

463. Eltrombopag M4 (Glucuronide Conjugate) diffusion extracellular to periplasm (ELTR_M4tex)
   Eltrombopag M4 (Glucuronide Conjugate) [extracellular space] ⇌ Eltrombopag M4 (Glucuronide Conjugate) [periplasm]

464. Glucuronate transport in via proton symport Eltrombopag M4 (Glucuronide Conjugate), periplasmatic (ELTR_M4t2pp)
   Eltrombopag M4 (Glucuronide Conjugate) [periplasm] + H+ [periplasm] → Eltrombopag M4 (Glucuronide Conjugate) [cytosol] + H+ [cytosol]

465. beta-glucuronidase reaction product export Eltrombopag, periplasmatic (ELTRtepp)
   Eltrombopag [cytosol] → Eltrombopag [periplasm]

466. Eltrombopag diffusion extracellular to periplasm (ELTRtex)
   Eltrombopag [extracellular space] ⇌ Eltrombopag [periplasm]

467. 17beta-estradiol 3-glucosiduronic acid diffusion extracellular to periplasm (ESTRADIOLGLCtex)
   17beta-estradiol 3-glucosiduronic acid [extracellular space] ⇌ 17beta-estradiol 3-glucosiduronic acid [periplasm]

468. Glucuronate transport in via proton symport estradiol-17-glucuronide, periplasmatic (ESTRADIOLGLCt2ipp)
   17beta-estradiol 3-glucosiduronic acid [periplasm] + H+ [periplasm] → 17beta-estradiol 3-glucosiduronic acid [cytosol] + H+ [cytosol]

469. beta-glucuronidase reaction product export estradiol, periplasmatic (ESTRADIOLtepp)
   Estradiol c [cytosol] → Estradiol c [periplasm]

470. estradiol diffusion extracellular to periplasm (ESTRADIOLtex)
   Estradiol c [extracellular space] ⇌ Estradiol c [periplasm]

471. 16-Glucuronide-estriol diffusion extracellular to periplasm (ESTRIOLGLCtex)
   16-Glucuronide-estriol [extracellular space] ⇌ 16-Glucuronide-estriol [periplasm]

472. Glucuronate transport in via proton symport estriol-16-glucuronide, periplasmatic (ESTRIOLGLCt2pp)
   16-Glucuronide-estriol [periplasm] + H+ [periplasm] → 16-Glucuronide-estriol [cytosol] + H+ [cytosol]

473. beta-glucuronidase reaction product export estriol, periplasmatic (ESTRIOLtepp)
   Estriol c [cytosol] → Estriol c [periplasm]

474. estriol diffusion extracellular to periplasm (ESTRIOLtex)
   Estriol c [extracellular space] ⇌ Estriol c [periplasm]

475. estrone 3-glucosiduronic acid diffusion extracellular to periplasm (ESTRONEGLCtex)
   estrone 3-glucosiduronic acid [extracellular space] ⇌ estrone 3-glucosiduronic acid [periplasm]

476. Glucuronate transport in via proton symport Estrone-3-glucuronide, periplasmatic (ESTRONEGLCt2pp)
   estrone 3-glucosiduronic acid [periplasm] + H+ [periplasm] → estrone 3-glucosiduronic acid [cytosol] + H+ [cytosol]

477. estrone diffusion extracellular to periplasm (ESTRONEtex)
   Estrone cytosol [extracellular space] ⇌ Estrone cytosol [periplasm]

478. beta-glucuronidase reaction product export estrone, periplasmatic (ESTRONEtpp)
   Estrone cytosol [cytosol] → Estrone cytosol [periplasm]

479. etha[c] diffusion extracellular to periplasm (ETHAtex)
   Ethanolamine [extracellular space] ⇌ Ethanolamine [periplasm]

480. Ethanolamine transport in via proton symport, periplasmatic (ETHAt2pp)
   Ethanolamine [periplasm] + H+ [periplasm] → Ethanolamine [cytosol] + H+ [cytosol]

481. ethanesulfonate diffusion extracellular to periplasm (ETHSO3tex)
   ethanesulfonate [extracellular space] ⇌ ethanesulfonate [periplasm]

482. ethanesulfonate transport via ABC system, periplasmatic (ETHSO3abcpp)
   ATP [cytosol] + ethanesulfonate [periplasm] + H2O [cytosol] → ADP [cytosol] + ethanesulfonate [cytosol] + H+ [cytosol] + phosphate [cytosol]

483. ethanol diffusion extracellular to periplasm (ETOHtex)
   Ethanol [extracellular space] ⇌ Ethanol [periplasm]

484. ethanol reversible transport via proton symport, periplasmatic (ETOHt2rpp)
   Ethanol [periplasm] + H+ [periplasm] ⇌ Ethanol [cytosol] + H+ [cytosol]

485. Ezetimibe Glucuronide diffusion extracellular to periplasm (EZTMB_GLCtex)
   Ezetimibe Glucuronide [extracellular space] ⇌ Ezetimibe Glucuronide [periplasm]

486. Glucuronate transport in via proton symport Ezetimibe Glucuronide, periplasmatic (EZTMB_GLCt2pp)
   Ezetimibe Glucuronide [periplasm] + H+ [periplasm] → Ezetimibe Glucuronide [cytosol] + H+ [cytosol]

487. beta-glucuronidase reaction product export Ezetimibe, periplasmatic (EZTMBtepp)
   Ezetimibe [cytosol] → Ezetimibe [periplasm]

488. Ezetimibe diffusion extracellular to periplasm (EZTMBtex)
   Ezetimibe [extracellular space] ⇌ Ezetimibe [periplasm]

489. formaldehyde diffusion extracellular to periplasm (FALDtex)
   formaldehyde [extracellular space] ⇌ formaldehyde [periplasm]

490. Free Diffusion, periplasmatic (r1421pp)
   formaldehyde [periplasm] ⇌ formaldehyde [cytosol]

491. 5-Fluorocytosine diffusion extracellular to periplasm (FCSNtex)
   5-Fluorocytosine [extracellular space] ⇌ 5-Fluorocytosine [periplasm]

492. 5-fluorocytosine transport via Faciliated Diffusion, periplasmatic (FCSNtpp)
   5-Fluorocytosine [periplasm] ⇌ 5-Fluorocytosine [cytosol]

493. Fe2+ diffusion extracellular to periplasm (FE2tex)
   Fe2+ [extracellular space] ⇌ Fe2+ [periplasm]

494. iron (II) transport via ABC system, periplasmatic (FE2abcpp)
   ATP [cytosol] + Fe2+ [periplasm] + H2O [cytosol] → ADP [cytosol] + Fe2+ [cytosol] + H+ [cytosol] + phosphate [cytosol]

495. Fe3+ diffusion extracellular to periplasm (FE3tex)
   Fe3+ [extracellular space] ⇌ Fe3+ [periplasm]

496. iron (III) transport via ABC system, periplasmatic (FE3abcpp), EC 3.6.3.30
   ATP [cytosol] + Fe3+ [periplasm] + H2O [cytosol] → ADP [cytosol] + Fe3+ [cytosol] + H+ [cytosol] + phosphate [cytosol]

497. iron III transport, periplasmatic (FE3t4pp)
   Fe3+ [periplasm] → Fe3+ [cytosol]

498. Ferrichrome diffusion extracellular to periplasm (FECRMtex)
   Ferrichrome [extracellular space] ⇌ Ferrichrome [periplasm]

499. Ferrichrome transport via ABC module, periplasmatic (FECRMabcpp), EC 3.6.3.34
   ATP [cytosol] + Ferrichrome [periplasm] + H2O [cytosol] → ADP [cytosol] + Ferrichrome [cytosol] + H+ [cytosol] + phosphate [cytosol]

500. Folate secretion, periplasmatic (FOLtepp)
   Folate [cytosol] → Folate [periplasm]

501. Folate diffusion extracellular to periplasm (FOLtex)
   Folate [extracellular space] ⇌ Folate [periplasm]

502. Formate diffusion extracellular to periplasm (FORtex)
   Formate [extracellular space] ⇌ Formate [periplasm]

503. formate transport in via proton symport, periplasmatic (FORt2rpp)
   Formate [periplasm] + H+ [periplasm] ⇌ Formate [cytosol] + H+ [cytosol]

504. D-Fructuronate diffusion extracellular to periplasm (FRUURtex)
   D-Fructuronate [extracellular space] ⇌ D-Fructuronate [periplasm]

505. D-fructuronate transport via proton symport, reversible, periplasmatic (FRUURt2rpp)
   D-Fructuronate [periplasm] + H+ [periplasm] ⇌ D-Fructuronate [cytosol] + H+ [cytosol]

506. D-Fructose diffusion extracellular to periplasm (FRUtex)
   D-Fructose [extracellular space] ⇌ D-Fructose [periplasm]

507. D-fructose transport via PEP:Pyr PTS, periplasmatic (FRUptspp)
   D-Fructose [periplasm] + Phosphoenolpyruvate [cytosol] → D-Fructose 1-phosphate [cytosol] + Pyruvate [cytosol]

508. L-Fucose 1-phosphate diffusion extracellular to periplasm (FUC1P_Ltex)
   L-Fucose 1-phosphate [extracellular space] ⇌ L-Fucose 1-phosphate [periplasm]

509. Fucose 1-phosphate transport via phosphate antiport, periplasmatic (F1PPtpp)
   L-Fucose 1-phosphate [periplasm] + 2 phosphate [cytosol] ⇌ L-Fucose 1-phosphate [cytosol] + 2 phosphate [periplasm]

510. Fumarate diffusion extracellular to periplasm (FUMtex)
   Fumarate [extracellular space] ⇌ Fumarate [periplasm]

511. Fumarate transport via proton symport (2 H), periplasmatic (FUMt2_2pp)
   Fumarate [periplasm] + 2 H+ [periplasm] → Fumarate [cytosol] + 2 H+ [cytosol]

512. Fumarate transport via diffusion, periplasmatic (FUMtpp)
   Fumarate [cytosol] ⇌ Fumarate [periplasm]

513. fumarate irreversible transport via symport, periplasmatic (FUMt2pp)
   Fumarate [periplasm] + H+ [periplasm] → Fumarate [cytosol] + H+ [cytosol]

514. fluvstatin-glucuronide diffusion extracellular to periplasm (FVSGLUCtex)
   fluvstatin-glucuronide [extracellular space] ⇌ fluvstatin-glucuronide [periplasm]

515. Glucuronate transport in via proton symport fluvstatin-glucuronide, periplasmatic (FVSGLUCt2pp)
   fluvstatin-glucuronide [periplasm] + H+ [periplasm] → fluvstatin-glucuronide [cytosol] + H+ [cytosol]

516. des-isopropyl-dihydro-fluvastatin-tetranor-glucuronide diffusion extracellular to periplasm (FVSTETGLUtex)
   des-isopropyl-dihydro-fluvastatin-tetranor-glucuronide [extracellular space] ⇌ des-isopropyl-dihydro-fluvastatin-tetranor-glucuronide [periplasm]

517. Glucuronate transport in via proton symport des-isopropyl-dihydro-fluvastatin-tetranor-glucuronide, periplasmatic (FVSTETGLUt2pp)
   des-isopropyl-dihydro-fluvastatin-tetranor-glucuronide [periplasm] + H+ [periplasm] → des-isopropyl-dihydro-fluvastatin-tetranor-glucuronide [cytosol] + H+ [cytosol]

518. beta-glucuronidase reaction product export des-isopropyl-dihydro-fluvastatin-tetranor, periplasmatic (FVSTETtepp)
   des-isopropyl-dihydro-fluvastatin-tetranor [cytosol] → des-isopropyl-dihydro-fluvastatin-tetranor [periplasm]

519. des-isopropyl-dihydro-fluvastatin-tetranor diffusion extracellular to periplasm (FVSTETtex)
   des-isopropyl-dihydro-fluvastatin-tetranor [extracellular space] ⇌ des-isopropyl-dihydro-fluvastatin-tetranor [periplasm]

520. beta-glucuronidase reaction product export fluvastatin, periplasmatic (FVStepp)
   fluvastatin [cytosol] → fluvastatin [periplasm]

521. fluvastatin diffusion extracellular to periplasm (FVStex)
   fluvastatin [extracellular space] ⇌ fluvastatin [periplasm]

522. D-Glucose 6-phosphate diffusion extracellular to periplasm (G6Ptex)
   D-Glucose 6-phosphate [extracellular space] ⇌ D-Glucose 6-phosphate [periplasm]

523. Glucose-6-phosphate transport via phosphate antiport, periplasmatic (G6Pt6_2pp)
   D-Glucose 6-phosphate [periplasm] + 2 phosphate [cytosol] → D-Glucose 6-phosphate [cytosol] + 2 phosphate [periplasm]

524. D-Galactonate diffusion extracellular to periplasm (GALCTN_Dtex)
   D-Galactonate [extracellular space] ⇌ D-Galactonate [periplasm]

525. D-galactonate transport via proton symport, reversible, periplasmatic (GALCTNt2rpp)
   D-Galactonate [periplasm] + H+ [periplasm] ⇌ D-Galactonate [cytosol] + H+ [cytosol]

526. D-Galactarate diffusion extracellular to periplasm (GALCT_Dtex)
   D-Galactarate [extracellular space] ⇌ D-Galactarate [periplasm]

527. galactarate transport in via proton symport, periplasmatic (GALACtpp)
   D-Galactarate [periplasm] + H+ [periplasm] ⇌ D-Galactarate [cytosol] + H+ [cytosol]

528. galactitol diffusion extracellular to periplasm (GALTtex)
   galactitol [extracellular space] ⇌ galactitol [periplasm]

529. Galactitol transport via PEP:Pyr PTS, periplasmatic (GALTptspp)
   galactitol [periplasm] + Phosphoenolpyruvate [cytosol] → Galactitol 1-phosphate [cytosol] + Pyruvate [cytosol]

530. galacturonate transport in via proton symport, periplasmatic (GALURt2rpp)
   D-Galacturonate [cytosol] + H+ [cytosol] ⇌ D-Galacturonate [periplasm] + H+ [periplasm]

531. D-Galacturonate diffusion extracellular to periplasm (GALURtex)
   D-Galacturonate [extracellular space] ⇌ D-Galacturonate [periplasm]

532. D-Galactose diffusion extracellular to periplasm (GALtex)
   D-Galactose [extracellular space] ⇌ D-Galactose [periplasm]

533. D-galactose transport via ABC system, periplasmatic (GALabcpp), EC 3.6.3.17
   ATP [cytosol] + D-Galactose [periplasm] + H2O [cytosol] → ADP [cytosol] + D-Galactose [cytosol] + H+ [cytosol] + phosphate [cytosol]

534. Galactose Transport (Uniport), periplasmatic (GALt1rpp)
   D-Galactose [periplasm] ⇌ D-Galactose [cytosol]

535. D-Galactose Transport via Proton Symport, periplasmatic (GALt2_2ipp)
   D-Galactose [periplasm] + 2 H+ [periplasm] → D-Galactose [cytosol] + 2 H+ [cytosol]

536. D-Glucosamine diffusion extracellular to periplasm (GAMtex)
   D-Glucosamine [extracellular space] ⇌ D-Glucosamine [periplasm]

537. D-glucosamine transport via PEP:Pyr PTS, periplasmatic (GAMptspp)
   D-Glucosamine [periplasm] + Phosphoenolpyruvate [cytosol] → D-Glucosamine 6-phosphate [cytosol] + Pyruvate [cytosol]

538. gamma-butyrobetaine transport, periplasmatic (GBBTNtpp)
   gamma-butyrobetaine [cytosol] → gamma-butyrobetaine [periplasm]

539. glucuronide-conjugate of 3-methoxy-acetaminophen diffusion extracellular to periplasm (GLC3MEACPtex)
   glucuronide-conjugate of 3-methoxy-acetaminophen [extracellular space] ⇌ glucuronide-conjugate of 3-methoxy-acetaminophen [periplasm]

540. Glucuronate transport in via proton symport glucuronide-conjugate of 3-methoxy-acetaminophen, periplasmatic (GLC3MEACPt2pp)
   glucuronide-conjugate of 3-methoxy-acetaminophen [periplasm] + H+ [periplasm] → glucuronide-conjugate of 3-methoxy-acetaminophen [cytosol] + H+ [cytosol]

541. D-gluconate diffusion extracellular to periplasm (GLCNtex)
   D-gluconate [extracellular space] ⇌ D-gluconate [periplasm]

542. D-gluconate transport via proton symport, reversible, periplasmatic (GLCNt2rpp)
   D-gluconate [periplasm] + H+ [periplasm] ⇌ D-gluconate [cytosol] + H+ [cytosol]

543. D-glucarate(2-) diffusion extracellular to periplasm (GLCRtex)
   D-glucarate(2-) [extracellular space] ⇌ D-glucarate(2-) [periplasm]

544. glucarate transport in via proton symport, periplasmatic (GLCRt2pp)
   D-glucarate(2-) [periplasm] + H+ [periplasm] ⇌ D-glucarate(2-) [cytosol] + H+ [cytosol]

545. D-glucuronate diffusion extracellular to periplasm (GLCURtex)
   D-glucuronate [extracellular space] ⇌ D-glucuronate [periplasm]

546. glucuronate transport in via proton symport, periplasmatic (GLCURt2rpp)
   D-glucuronate [periplasm] + H+ [periplasm] ⇌ D-glucuronate [cytosol] + H+ [cytosol]

547. D-glucose diffusion extracellular to periplasm (GLC_Dtex)
   D-glucose [extracellular space] ⇌ D-glucose [periplasm]

548. D-glucose transport via ABC system, periplasmatic (GLCabcpp), EC 3.6.3.17
   ATP [cytosol] + D-glucose [periplasm] + H2O [cytosol] → ADP [cytosol] + D-glucose [cytosol] + H+ [cytosol] + phosphate [cytosol]

549. D-glucose transport via PEP:Pyr PTS, periplasmatic (GLCptspp)
   D-glucose [periplasm] + Phosphoenolpyruvate [cytosol] → D-Glucose 6-phosphate [cytosol] + Pyruvate [cytosol]

550. L-glutamine diffusion extracellular to periplasm (GLN_Ltex)
   L-glutamine [extracellular space] ⇌ L-glutamine [periplasm]

551. L-glutamine transport via ABC system, periplasmatic (GLNabcpp), EC 3.6.3.21
   ATP [cytosol] + L-glutamine [periplasm] + H2O [cytosol] → ADP [cytosol] + L-glutamine [cytosol] + H+ [cytosol] + phosphate [cytosol]

552. L-glutamine reversible transport via proton symport, periplasmatic (GLNt2rpp)
   L-glutamine [periplasm] + H+ [periplasm] ⇌ L-glutamine [cytosol] + H+ [cytosol]

553. Galantamine Glucuronide diffusion extracellular to periplasm (GLTMN_GLCtex)
   Galantamine Glucuronide [extracellular space] ⇌ Galantamine Glucuronide [periplasm]

554. Glucuronate transport in via proton symport Galantamine Glucuronide, periplasmatic (GLTMN_GLCt2pp)
   Galantamine Glucuronide [periplasm] + H+ [periplasm] → Galantamine Glucuronide [cytosol] + H+ [cytosol]

555. beta-glucuronidase reaction product export Galantamine, periplasmatic (GLTMNtepp)
   Galantamine [cytosol] → Galantamine [periplasm]

556. Galantamine diffusion extracellular to periplasm (GLTMNtex)
   Galantamine [extracellular space] ⇌ Galantamine [periplasm]

557. L-glutamate diffusion extracellular to periplasm (GLU_Ltex)
   L-glutamate [extracellular space] ⇌ L-glutamate [periplasm]

558. L-glutamate transport via ABC system, periplasmatic (GLUabcpp), EC 3.6.3.21
   ATP [cytosol] + L-glutamate [periplasm] + H2O [cytosol] → ADP [cytosol] + L-glutamate [cytosol] + H+ [cytosol] + phosphate [cytosol]

559. L-glutamate transport in via proton symport, periplasmatic (GLUt2pp)
   L-glutamate [periplasm] + H+ [periplasm] → L-glutamate [cytosol] + H+ [cytosol]

560. Major Facilitator (Mfs) Tcdb:2.A.18.6.3, periplasmatic (r1144pp)
   L-glutamate [periplasm] + Sodium [periplasm] → L-glutamate [cytosol] + Sodium [cytosol]

561. Glycyl-L-asparagine diffusion extracellular to periplasm (GLYASNtex)
   Glycyl-L-asparagine [extracellular space] ⇌ Glycyl-L-asparagine [periplasm]

562. Glycyl-L-asparagine transport via ABC system, periplasmatic (GLYASNabcpp)
   ATP [cytosol] + Glycyl-L-asparagine [periplasm] + H2O [cytosol] → ADP [cytosol] + Glycyl-L-asparagine [cytosol] + H+ [cytosol] + phosphate [cytosol]

563. Glycyl-L-aspartate diffusion extracellular to periplasm (GLYASPtex)
   Glycyl-L-aspartate [extracellular space] ⇌ Glycyl-L-aspartate [periplasm]